# Biosynthesis of nucleotide sugars - Panthera leo (lion)
KEGG pathway plez01250
Organism: Panthera leo (lion) (Eukaryotes > Animals > Mammals > Carnivora)
Projected from a reference pathway through KEGG orthologs, so not all of it need apply to this organism.
Class: Pathway map

CMP-Neu5Ac/Neu5Gc biosynthesis, animals, UDP-GlcNAc => CMP-Neu5Ac => CMP-Neu5Gc (module M00955, complete in this genome)
(1) UDP-N-acetyl-alpha-D-glucosamine => N-Acetyl-D-mannosamine. UDP-N-acetyl-alpha-D-glucosamine + H2O <=> N-Acetyl-D-mannosamine + UDP (R00414, EC 3.2.1.183). Catalysed by bifunctional UDP-N-acetylglucosamine 2-epimerase / N-acetylmannosamine kinase: GNE (122205660).
(2) N-Acetyl-D-mannosamine => N-Acetyl-D-mannosamine 6-phosphate. ATP + N-Acetyl-D-mannosamine <=> ADP + N-Acetyl-D-mannosamine 6-phosphate (R02705, EC 2.7.1.60). Catalysed by bifunctional UDP-N-acetylglucosamine 2-epimerase / N-acetylmannosamine kinase: GNE.
(3) N-Acetyl-D-mannosamine 6-phosphate => N-Acetylneuraminate 9-phosphate. N-Acetylneuraminate 9-phosphate + Orthophosphate <=> N-Acetyl-D-mannosamine 6-phosphate + Phosphoenolpyruvate + H2O (R04435, EC 2.5.1.56, 2.5.1.57). Catalysed by sialic acid synthase: NANS (122204412).
(4) N-Acetylneuraminate 9-phosphate => N-Acetylneuraminate. N-Acetylneuraminate 9-phosphate + H2O <=> N-Acetylneuraminate + Orthophosphate (R01805, EC 3.1.3.29). Catalysed by N-acylneuraminate-9-phosphatase: NANP (122214987).
(5) N-Acetylneuraminate <=> CMP-N-acetylneuraminate. CTP + N-Acetylneuraminate <=> Diphosphate + CMP-N-acetylneuraminate (R01117, EC 2.7.7.43). Catalysed by N-acylneuraminate/3-deoxy-D-glycero-D-galacto-nononate cytidylyltransferase: CMAS (122224342).
(6) CMP-N-acetylneuraminate <=> CMP-N-glycoloylneuraminate. CMP-N-acetylneuraminate + 2 Ferrocytochrome b5 + Oxygen + 2 H+ <=> CMP-N-glycoloylneuraminate + 2 Ferricytochrome b5 + H2O (R01115, EC 1.14.18.2). Catalysed by CMP-N-acetylneuraminate monooxygenase: 122219490.

UDP-GlcNAc biosynthesis, eukaryotes, Fru-6P => UDP-GlcNAc (module M00892, complete in this genome)
(1) D-Fructose 6-phosphate => D-Glucosamine 6-phosphate. L-Glutamine + D-Fructose 6-phosphate <=> L-Glutamate + D-Glucosamine 6-phosphate (R00768, EC 2.6.1.16). Catalysed by glutamine---fructose-6-phosphate transaminase (isomerizing): GFPT2 (122216091), GFPT1 (122216151).
(2) D-Glucosamine 6-phosphate => N-Acetyl-D-glucosamine 6-phosphate. Acetyl-CoA + D-Glucosamine 6-phosphate <=> CoA + N-Acetyl-D-glucosamine 6-phosphate (R02058, EC 2.3.1.4). Catalysed by glucosamine-phosphate N-acetyltransferase: GNPNAT1 (122222711).
(3) N-Acetyl-D-glucosamine 6-phosphate <=> N-Acetyl-alpha-D-glucosamine 1-phosphate (R08193, EC 5.4.2.3). Catalysed by phosphoacetylglucosamine mutase: PGM3 (122220132).
(4) N-Acetyl-alpha-D-glucosamine 1-phosphate => UDP-N-acetyl-alpha-D-glucosamine. UTP + N-Acetyl-alpha-D-glucosamine 1-phosphate <=> Diphosphate + UDP-N-acetyl-alpha-D-glucosamine (R00416, EC 2.7.7.23). Catalysed by UDP-N-acetylglucosamine/UDP-N-acetylgalactosamine diphosphorylase: UAP1L1 (122205352), UAP1 (122211420).

UDP-Glc biosynthesis, Glc => UDP-Glc (module M00549, complete in this genome)
(1) alpha-D-Glucose => alpha-D-Glucose 6-phosphate. ATP + alpha-D-Glucose <=> ADP + alpha-D-Glucose 6-phosphate (R01786, EC 2.7.1.1, 2.7.1.2). Catalysed by hexokinase: HK1 (122201625), HKDC1 (122202493), HK2 (122216242), HK3 (122224226); glucokinase: GCK (122213436).
(2) alpha-D-Glucose 6-phosphate => D-Glucose 1-phosphate. D-Glucose 1-phosphate <=> alpha-D-Glucose 6-phosphate (R00959, EC 5.4.2.2). Catalysed by phosphoglucomutase: PGM1 (122227470); phosphoglucomutase / phosphopentomutase: PGM2 (122218326).
(3) D-Glucose 1-phosphate => UDP-glucose. UTP + D-Glucose 1-phosphate <=> Diphosphate + UDP-glucose (R00289, EC 2.7.7.9). Catalysed by UTP--glucose-1-phosphate uridylyltransferase: UGP2 (122216110).

GDP-Man biosynthesis, Man => GDP-Man (module M01015, complete in this genome)
(1) D-Mannose => D-Mannose 6-phosphate. ATP + D-Mannose <=> ADP + D-Mannose 6-phosphate (R01326, EC 2.7.1.1). Catalysed by hexokinase: HK1, HKDC1, HK2, HK3.
(2) D-Mannose 6-phosphate <=> D-Mannose 1-phosphate (R01818, EC 5.4.2.8). Catalysed by phosphomannomutase: PMM2 (122209412), PMM1 (122225186).
(3) D-Mannose 1-phosphate => GDP-mannose. GTP + D-Mannose 1-phosphate <=> Diphosphate + GDP-mannose (R00885, EC 2.7.7.13). Catalysed by mannose-1-phosphate guanylyltransferase: GMPPB (122214353), GMPPA (122226675).

UDP-Gal biosynthesis, Gal => UDP-Gal (module M00554, complete in this genome)
(1) alpha-D-Galactose => alpha-D-Galactose 1-phosphate. ATP + alpha-D-Galactose <=> ADP + alpha-D-Galactose 1-phosphate (R01092, EC 2.7.1.6). Catalysed by galactokinase: GALK1 (122206392).
(2) alpha-D-Galactose 1-phosphate => UDP-alpha-D-galactose. UDP-glucose + alpha-D-Galactose 1-phosphate <=> D-Glucose 1-phosphate + UDP-alpha-D-galactose (R00955, EC 2.7.7.12). Catalysed by UDPglucose--hexose-1-phosphate uridylyltransferase: GALT (122205382).

GDP-L-Fuc biosynthesis, GDP-Man => GDP-L-Fuc (module M01016, complete in this genome)
(1) GDP-mannose => GDP-4-dehydro-6-deoxy-D-mannose. GDP-mannose <=> GDP-4-dehydro-6-deoxy-D-mannose + H2O (R00888, EC 4.2.1.47). Catalysed by GDPmannose 4,6-dehydratase: GMDS (122219633).
(2) GDP-4-dehydro-6-deoxy-D-mannose => GDP-L-fucose. GDP-L-fucose + NADP+ <=> GDP-4-dehydro-6-deoxy-D-mannose + NADPH + H+ (R05692, EC 1.1.1.271). Catalysed by GDP-L-fucose synthase: GFUS (122211015).

UDP-Xyl/L-Ara biosynthesis, UDP-Glc => UDP-Xyl => UDP-L-Ala (module M00997, partly present)
(1) UDP-glucose => UDP-glucuronate. UDP-glucose + H2O + 2 NAD+ <=> UDP-glucuronate + 2 NADH + 2 H+ (R00286, EC 1.1.1.22). Catalysed by UDPglucose 6-dehydrogenase: UGDH (122218307).
(2) UDP-glucuronate => UDP-D-xylose. UDP-glucuronate <=> UDP-D-xylose + CO2 (R01384, EC 4.1.1.35). Catalysed by UDP-glucuronate decarboxylase: UXS1 (122215912).
(3) UDP-D-xylose <=> UDP-L-arabinose. Reaction R01473. No gene is listed for this step.

Further reactions
dTDP-glucose => dTDP-4-oxo-6-deoxy-D-glucose. dTDP-glucose <=> dTDP-4-oxo-6-deoxy-D-glucose + H2O (R06513, EC 4.2.1.46). Catalysed by dTDP-glucose 4,6-dehydratase: TGDS (122214214).
D-Fructose 6-phosphate <=> D-Mannose 6-phosphate. D-Mannose 6-phosphate <=> D-Fructose 6-phosphate (R00772, EC 5.3.1.8). Catalysed by mannose-6-phosphate isomerase: MPI (122221786).
N-Acetyl-alpha-D-galactosamine 1-phosphate => UDP-N-acetyl-D-galactosamine. UTP + N-Acetyl-alpha-D-galactosamine 1-phosphate <=> Diphosphate + UDP-N-acetyl-D-galactosamine (R10183, EC 2.7.7.83). Catalysed by UDP-N-acetylglucosamine/UDP-N-acetylgalactosamine diphosphorylase: UAP1L1, UAP1.
D-Mannose 6-phosphate => 3-Deoxy-D-glycero-D-galacto-non-2-ulopyranosonate 9-phosphate. Phosphoenolpyruvate + D-Mannose 6-phosphate + H2O <=> 3-Deoxy-D-glycero-D-galacto-non-2-ulopyranosonate 9-phosphate + Orthophosphate (R11439, EC 2.5.1.132). Catalysed by sialic acid synthase: NANS.
3-Deoxy-D-glycero-D-galacto-non-2-ulopyranosonate => CMP-3-deoxy-D-glycero-D-galacto-non-2-ulopyranosonate. CTP + 3-Deoxy-D-glycero-D-galacto-non-2-ulopyranosonate <=> Diphosphate + CMP-3-deoxy-D-glycero-D-galacto-non-2-ulopyranosonate (R11441, EC 2.7.7.92). Catalysed by N-acylneuraminate/3-deoxy-D-glycero-D-galacto-nononate cytidylyltransferase: CMAS.
myo-Inositol => D-Glucuronate. myo-Inositol + Oxygen <=> D-Glucuronate + H2O (R01184, EC 1.13.99.1). Catalysed by inositol oxygenase: MIOX (122223773).
N-Acetyl-D-glucosamine => N-Acetyl-D-glucosamine 6-phosphate. ATP + N-Acetyl-D-glucosamine <=> ADP + N-Acetyl-D-glucosamine 6-phosphate (R01201, EC 2.7.1.59). Catalysed by N-acetylglucosamine kinase: NAGK (122216181).
UDP-glucose <=> UDP-alpha-D-galactose (R00291, EC 5.1.3.2). Catalysed by UDP-glucose 4-epimerase: GALE (122226492).
L-Fucose 1-phosphate => GDP-L-fucose. GTP + L-Fucose 1-phosphate <=> Diphosphate + GDP-L-fucose (R01951, EC 2.7.7.30). Catalysed by fucose-1-phosphate guanylyltransferase: FPGT (122227593).
alpha-D-Glucose 6-phosphate <=> D-Fructose 6-phosphate (R13199, EC 5.3.1.9). Catalysed by glucose-6-phosphate isomerase: GPI (122207713).
D-Fructose => D-Fructose 6-phosphate. ATP + D-Fructose <=> ADP + D-Fructose 6-phosphate (R00760, EC 2.7.1.1). Catalysed by hexokinase: HK1, HKDC1, HK2, HK3.
D-Glucosamine => D-Glucosamine 6-phosphate. ATP + D-Glucosamine <=> ADP + D-Glucosamine 6-phosphate (R01961, EC 2.7.1.1). Catalysed by hexokinase: HK1, HKDC1, HK2, HK3.
N-Acetyl-D-galactosamine => N-Acetyl-alpha-D-galactosamine 1-phosphate. N-Acetyl-D-galactosamine + ATP <=> N-Acetyl-alpha-D-galactosamine 1-phosphate + ADP (R08967, EC 2.7.1.157). Catalysed by N-acetylgalactosamine kinase: GALK2 (122222059).

Modules complete in this genome
UDP-Glc biosynthesis, Glc => UDP-Glc (M00549)
UDP-Gal biosynthesis, Gal => UDP-Gal (M00554)
UDP-GlcNAc biosynthesis, eukaryotes, Fru-6P => UDP-GlcNAc (M00892)
CMP-Neu5Ac/Neu5Gc biosynthesis, animals, UDP-GlcNAc => CMP-Neu5Ac => CMP-Neu5Gc (M00955)
GDP-L-Fuc biosynthesis, GDP-Man => GDP-L-Fuc (M01016)
UDP-GlcNAc biosynthesis, GlcNAc => UDP-GlcNAc (M01003)
GDP-Man biosynthesis, Man => GDP-Man (M01015)
GDP-Man biosynthesis, Fru-6P => GDP-Man (M01000)
